Cardiolipin Biosynthesis CL(i-16:0/a-17:0/i-19:0/i-22:0) (PW578795)

Organism: Bos taurus
Category: Metabolic
Propagated by homology from PW375124

Summary
Cardiolipin (CL) is an important component of the inner mitochondrial membrane where it constitutes about 20% of the total lipid composition. It is essential for the optimal function of numerous enzymes that are involved in mitochondrial energy metabolism (Wikipedia). Cardiolipin biosynthesis occurs mainly in the mitochondria, but there also exists an alternative synthesis route for CDP-diacylglycerol that takes place in the endoplasmic reticulum. This second route may supplement this pathway. All membrane-localized enzymes are coloured dark green in the image. First, dihydroxyacetone phosphate (or glycerone phosphate) from glycolysis is used by the cytosolic enzyme glycerol-3-phosphate dehydrogenase [NAD(+)] to synthesize sn-glycerol 3-phosphate. Second, the mitochondrial outer membrane enzyme glycerol-3-phosphate acyltransferase esterifies an acyl-group to the sn-1 position of sn-glycerol 3-phosphate to form 1-acyl-sn-glycerol 3-phosphate (lysophosphatidic acid or LPA). Third, the enzyme 1-acyl-sn-glycerol-3-phosphate acyltransferase converts LPA into phosphatidic acid (PA or 1,2-diacyl-sn-glycerol 3-phosphate) by esterifying an acyl-group to the sn-2 position of the glycerol backbone. PA is then transferred to the inner mitochondrial membrane to continue cardiolipin synthesis. Fourth, magnesium-dependent phosphatidate cytidylyltransferase catalyzes the conversion of PA into CDP-diacylglycerol. Fifth, CDP-diacylglycerol--glycerol-3-phosphate 3-phosphatidyltransferase synthesizes phosphatidylglycerophosphate (PGP). Sixth, phosphatidylglycerophosphatase and protein-tyrosine phosphatase dephosphorylates PGP to form phosphatidylglycerol (PG). Last, cardiolipin synthase catalyzes the synthesis of cardiolipin by transferring a phosphatidyl group from a second CDP-diacylglycerol to PG. It requires a divalent metal cation cofactor.

Reactions among these elements
1. Dihydroxyacetone phosphate + NADH => Glycerol 3-phosphate + NAD; catalyst: Glycerol-3-phosphate dehydrogenase [NAD(+)], cytoplasmic (GPD1)

Proteins
Glycerol-3-phosphate dehydrogenase [NAD(+)], cytoplasmic (GPD1, Q5EA88); Glycerol-3-phosphate dehydrogenase [NAD(+)], cytoplasmic (GPD1, Q2HJE6); Phosphatidate cytidylyltransferase 2 (CDS2, A0JNC1); CDP-diacylglycerol--glycerol-3-phosphate 3-phosphatidyltransferase, mitochondrial (PGS1, Q2KJ28); Glycerol-3-phosphate acyltransferase; 1-Acyl-sn-glycerol-3-phosphate acyltransferase epsilon; Phosphatidylglycerophosphatase and protein-tyrosine phosphatase 1; Cardiolipin synthase

Genes in the diagram
GPAM, AGPAT4, PTPMT1, CRLS1

Metabolites
Anteisoheptadecanoyl-CoA; CDP-DG(i-16:0/a-17:0); CDP-DG(i-19:0/i-22:0); Coenzyme A; Cytidine monophosphate; Cytidine triphosphate; Dihydroxyacetone phosphate; Glycerol 3-phosphate; Hydrogen Ion; Isohexadecanoyl-CoA; NAD; NADH; PG(16:0/16:0); Phosphate; Pyrophosphate; Water